Cysteine and methionine metabolism in Sulfurimonas denitrificans DSM 1251
Subsystem of Thiomicrospira denitrificans ATCC 33889 (ModelSEED/ProjectNotebooks), a genome-scale metabolic model of Sulfurimonas denitrificans DSM 1251. It holds 10 reactions and 11 genes.
The model file names no subsystems; reactions are grouped by the subsystem or pathway that their identifiers have in BiGG, VMH, KEGG or MetaCyc, so a group may be only a fragment of its pathway.

- S-Adenosylmethioninamine + Putrescine <-> 5-Methylthioadenosine + H+ + Spermidine in the cytosol. S-Adenosylmethioninamine:putrescine 3-aminopropyltransferase (EC 2.5.1.16), encoded by peg_663.
- Homocysteine + 5-Methyltetrahydropteroyltri-L-glutamate <-> Tetrahydropteroyltri-L-glutamate + L-Methionine in the cytosol. 5-Methyltetrahydropteroyltri-L-glutamate:L-homocysteine (EC 2.1.1.14), encoded by peg_1240.
- H2O + trdox + L-Methionine <-> trdrd + L-Methionine S-oxide in the cytosol. L-methionine:oxidized-thioredoxin S-oxidoreductase (EC 1.8.4.13, 1.8.4.14), encoded by peg_308.
- ATP + H2O + L-Methionine -> PPi + S-Adenosyl-L-methionine + Phosphate in the cytosol. ATP:L-methione S-adenosyltransferase (EC 2.5.1.6), encoded by peg_1405.
- 5-Methyltetrahydrofolate + Homocysteine <-> L-Methionine + Tetrahydrofolate in the cytosol. 5-Methyltetrahydrofolate:L-homocysteine S-methyltransferase (EC 2.1.1.13), encoded by peg_646.
- L-Serine + Acetyl-CoA -> CoA + O-Acetyl-L-serine in the cytosol. serine O-acetyltransferase (EC 2.3.1.30), encoded by peg_2057.
- O-Acetyl-L-serine + H2S -> L-Cysteine + Acetate + H+ in the cytosol. O3-Acetyl-L-serine acetate-lyase (adding hydrogen sulfide) (EC 2.5.1.47, 2.5.1.65), encoded by peg_34 or peg_1623.
- L-Homoserine + Acetyl-CoA -> CoA + O-Acetyl-L-homoserine in the cytosol. Acetyl-CoA:L-homoserine O-acetyltransferase (EC 2.3.1.31), encoded by peg_955.
- ATP + 5-Methylthio-D-ribose <-> ADP + methylthioribose-1-phosphate in the cytosol. ATP:S5-methyl-5-thio-D-ribose 1-phosphotransferase (EC 2.7.1.100), encoded by peg_482.
- methylthioribose-1-phosphate <-> methylthioribulose-1-phosphate in the cytosol. 5-Methylthio-5-deoxy-D-ribose-1-phosphate ketol-isomerase (EC 5.3.1.23), encoded by peg_481.